# Cardiolipin Biosynthesis CL(i-12:0/14:0/17:0/i-21:0) (SMP0675748)

Organism: Rattus norvegicus
Category: Metabolite Pathway / Metabolic
Propagated by homology from SMP0230979

## Summary
Cardiolipin (CL) is an important component of the inner mitochondrial membrane where it constitutes about 20% of the total lipid composition. It is essential for the optimal function of numerous enzymes that are involved in mitochondrial energy metabolism (Wikipedia). Cardiolipin biosynthesis occurs mainly in the mitochondria, but there also exists an alternative synthesis route for CDP-diacylglycerol that takes place in the endoplasmic reticulum. This second route may supplement this pathway. All membrane-localized enzymes are coloured dark green in the image. First, dihydroxyacetone phosphate (or glycerone phosphate) from glycolysis is used by the cytosolic enzyme glycerol-3-phosphate dehydrogenase [NAD(+)] to synthesize sn-glycerol 3-phosphate. Second, the mitochondrial outer membrane enzyme glycerol-3-phosphate acyltransferase esterifies an acyl-group to the sn-1 position of sn-glycerol 3-phosphate to form 1-acyl-sn-glycerol 3-phosphate (lysophosphatidic acid or LPA). Third, the enzyme 1-acyl-sn-glycerol-3-phosphate acyltransferase converts LPA into phosphatidic acid (PA or 1,2-diacyl-sn-glycerol 3-phosphate) by esterifying an acyl-group to the sn-2 position of the glycerol backbone. PA is then transferred to the inner mitochondrial membrane to continue cardiolipin synthesis. Fourth, magnesium-dependent phosphatidate cytidylyltransferase catalyzes the conversion of PA into CDP-diacylglycerol. Fifth, CDP-diacylglycerol--glycerol-3-phosphate 3-phosphatidyltransferase synthesizes phosphatidylglycerophosphate (PGP). Sixth, phosphatidylglycerophosphatase and protein-tyrosine phosphatase dephosphorylates PGP to form phosphatidylglycerol (PG). Last, cardiolipin synthase catalyzes the synthesis of cardiolipin by transferring a phosphatidyl group from a second CDP-diacylglycerol to PG. It requires a divalent metal cation cofactor.

## References
PMID 15057822, PMID 22673903, PMID 15489334, PMID 15632090